SRR9275333.asm1 (Gibbons-Lab/2021_microbiome_course_data): Sterol Biosynthesis
Organism: an organism or community that the file does not name
4 reactions and 1 gene.
The model file names no subsystems; reactions are grouped by the subsystem or pathway that their identifiers have in BiGG, VMH, KEGG or MetaCyc, so a group may be only a fragment of its pathway.

1. Hydroxymethylglutaryl CoA reductase (HMGCOAR), EC 1.1.1.34
   Coenzyme A + R Mevalonate + 2 Nicotinamide adenine dinucleotide phosphate <=> 2 H+ + Hydroxymethylglutaryl CoA + 2 Nicotinamide adenine dinucleotide phosphate - reduced  (cytosol)
   MetaNetX MNXR100659

2. Mevalonate kinase  atp (MEVK1), EC 2.7.1.36
   ATP + R Mevalonate => R 5 Phosphomevalonate + ADP + H+  (cytosol)
   Genes: k141_56_30
   Rhea 17065, 17066; KEGG R02245; MetaNetX MNXR101495

3. Phosphomevalonate kinase (PMEVK), EC 2.7.4.2
   R 5 Phosphomevalonate + ATP => R 5 Diphosphomevalonate + ADP  (cytosol)
   Rhea 16341, 16342; KEGG R03245; MetaNetX MNXR103043

4. Diphosphomevalonate decarboxylase (DPMVD), EC 4.1.1.33
   R 5 Diphosphomevalonate + ATP => ADP + CO2 + Isopentenyl diphosphate + Phosphate  (cytosol)
   Rhea 23732, 23733; KEGG R01121; MetaNetX MNXR97776